Staphylococcus_aureus_subsp._aureus_USA300_SEED_model (yw595/SEED): Proline, 4-hydroxyproline uptake and utilization
Organism: Staphylococcus aureus subsp. aureus USA300
3 reactions and 2 genes.

reaction | equation | compartment | EC | gene rule | PMID
rxn00183: L-Glutamate 5-semialdehyde:NAD+ oxidoreductase | H2O + NAD + L-Glutamate5-semialdehyde <=> NADH + L-Glutamate + 2 H+ | cytosol | 1.5.1.12 | peg.1434 | -
rxn09188: Proline dehydrogenase | FAD + L-Proline <=> FADH2 + 1-Pyrroline-5-carboxylate | cytosol | 1.5.99.8 | peg.1204 | -
rxn02359: trans-4-Hydroxy-L-proline:NAD+ oxidoreductase | FAD + trans-4-Hydroxy-L-proline <=> FADH2 + 3-Hydroxy-L-1-pyrroline-5-carboxylate | cytosol | 1.5.1.12 | peg.1204 | -

Genes: peg.1434, peg.1204